Path2Models BMID000000140915: Pyrimidine metabolism
Organism: Bacillus coagulans (strain 2-6)
73 reactions and 77 genes.
The model assigns no subsystems; reactions are grouped by the KEGG pathway of their KEGG reaction, so a group may be only a fragment of its pathway. Arrows are two-way because the pipeline did not curate directions.

1. ATP:UMP phosphotransferase (MNXR56029_i), EC 2.7.4.14, 2.7.4.22, 2.7.4.25, 2.7.4.4
   UDP + ADP <-> ATP + UMP(2-)  (intracellular)
   Genes: BCO26_1164 or BCO26_1570 or MetaCyc_GHC1_1185_MONOMER or MetaCyc_GHC1_1592_MONOMER

2. UMP:diphosphate phospho-alpha-D-ribosyltransferase (MNXR56037_i), EC 2.4.2.9
   uracil + 5-phosphoribosyl diphosphate <-> diphosphate(3-) + UMP(2-)  (intracellular)
   Genes: BCO26_1042 or BCO26_2801 or MetaCyc_GHC1_1063_MONOMER or MetaCyc_GHC1_2876_MONOMER

3. Orotidine-5'-phosphate:diphosphate phospho-alpha-D-ribosyl-transferase (MNXR55810_i), EC 2.4.2.10
   orotate + 5-phosphoribosyl diphosphate <-> diphosphate(3-) + orotidine 5'-phosphate(3-)  (intracellular)
   Genes: BCO26_1050 or MetaCyc_GHC1_1071_MONOMER

4. orotidine-5'-phosphate carboxy-lyase (UMP-forming) (MNXR3967_i), EC 4.1.1.23
   H(+) + orotidine 5'-phosphate(3-) <-> CO(2) + UMP(2-)  (intracellular)
   Genes: BCO26_1049 or MetaCyc_GHC1_1070_MONOMER

5. ATP:uridine 5'-phosphotransferase (MNXR5306_i), EC 2.7.1.48
   H(+) + ADP + UMP(2-) <-> uridine + ATP  (intracellular)
   Genes: BCO26_1797 or MetaCyc_GHC1_1819_MONOMER

6. UTP:uridine 5'-phosphotransferase (MNXR59210_i), EC 2.7.1.48
   2 H(+) + UDP + UMP(2-) <-> UTP (3-) + uridine  (intracellular)
   Genes: BCO26_1797

7. GTP:uridine 5'-phosphotransferase (MNXR56043_i), EC 2.7.1.48
   H(+) + uridine + GTP <-> H(+) + GDP(2-) + UMP(2-)  (intracellular)
   Genes: BCO26_1797 or MetaCyc_GHC1_1819_MONOMER

8. GTP:cytidine 5'-phosphotransferase (MNXR55181_i), EC 2.7.1.-, 2.7.1.48
   H(+) + cytidine + GTP <-> H(+) + GDP(2-) + CMP  (intracellular)
   Genes: BCO26_1797

9. ITP:uridine 5'-phosphotransferase (MNXR56044_i), EC 2.7.1.48
   2 H(+) + UMP(2-) + IDP <-> uridine + ITP(3-)  (intracellular)
   Genes: BCO26_1797

10. ITP:cytidine 5'-phosphotransferase (MNXR59209_i), EC 2.7.1.48
   2 H(+) + CMP + IDP <-> cytidine + ITP(3-)  (intracellular)
   Genes: BCO26_1797

11. ATP:cytidine 5'-phosphotransferase (MNXR1376_i), EC 2.7.1.-, 2.7.1.48, 2.7.1.76
   H(+) + CMP + ADP <-> ATP + cytidine  (intracellular)
   Genes: BCO26_1797

12. UTP:cytidine 5'-phosphotransferase (MNXR59163_i), EC 2.7.1.48
   2 H(+) + UDP + CMP <-> UTP (3-) + cytidine  (intracellular)
   Genes: BCO26_1797

13. dATP:cytidine 5'-phosphotransferase (MNXR59265_i), EC 2.7.1.48
   H(+) + CMP + dADP <-> dATP + cytidine  (intracellular)
   Genes: BCO26_1797

14. dGTP:cytidine 5'-phosphotransferase (MNXR59318_i), EC 2.7.1.48
   2 H(+) + CMP + dGDP <-> cytidine + dGTP(3-)  (intracellular)
   Genes: BCO26_1797

15. dTTP:cytidine 5'-phosphotransferase (MNXR59319_i), EC 2.7.1.48
   2 H(+) + dTDP + CMP <-> cytidine + dTTP(3-)  (intracellular)
   Genes: BCO26_1797

16. dCTP:cytidine 5'-phosphotransferase (MNXR59359_i), EC 2.7.1.48
   2 H(+) + CMP + dCDP <-> cytidine + dCTP(3-)  (intracellular)
   Genes: BCO26_1797

17. dUTP:cytidine 5'-phosphotransferase (MNXR59360_i), EC 2.7.1.48
   2 H(+) + CMP + dUDP <-> cytidine + dUTP(3-)  (intracellular)
   Genes: BCO26_1797

18. Cytidine aminohydrolase (MNXR1374_i), EC 3.5.4.5
   H(+) + H2O + cytidine <-> NH4(+) + uridine  (intracellular)
   Genes: BCO26_2594 or MetaCyc_GHC1_2660_MONOMER

19. UTP:ammonia ligase (ADP-forming) (MNXR1317_i), EC 6.3.4.2
   2 H(+) + CTP(3-) + ADP + phosphate <-> UTP (3-) + NH4(+) + ATP  (intracellular)
   Genes: BCO26_2827

20. dCMP aminohydrolase (MNXR1461_i), EC 3.5.4.12, 3.5.4.14
   H(+) + H2O + dCMP(2-) <-> NH4(+) + dUMP  (intracellular)
   Genes: BCO26_1756

21. dUTP nucleotidohydrolase (MNXR1816_i), EC 3.6.1.19, 3.6.1.23
   H2O + dUTP(3-) <-> H(+) + diphosphate(3-) + dUMP  (intracellular)
   Genes: BCO26_1944 or BCO26_1898 or MetaCyc_GHC1_1967_MONOMER

22. ATP:dUMP phosphotransferase (MNXR56041_i), EC 2.7.4.14, 2.7.4.22, 2.7.4.25, 2.7.4.4, 2.7.4.9, 2.7.4.-
   dUDP + ADP <-> dUMP + ATP  (intracellular)
   Genes: BCO26_0013

23. ATP:deoxyuridine 5'-phosphotransferase (MNXR1812_i), EC 2.7.1.21, 2.7.1.76
   H(+) + dUMP + ADP <-> ATP + 2'-deoxyuridine  (intracellular)
   Genes: BCO26_2814 or MetaCyc_GHC1_2889_MONOMER

24. Deoxycytidine aminohydrolase (MNXR1478_i), EC 3.5.4.14, 3.5.4.5
   H(+) + H2O + 2'-deoxycytidine <-> NH4(+) + 2'-deoxyuridine  (intracellular)
   Genes: BCO26_2594

25. deoxyuridine:orthophosphate 2-deoxy-D-ribosyltransferase (MNXR1813_i), EC 2.4.2.1, 2.4.2.2, 2.4.2.23, 2.4.2.4
   2'-deoxyuridine + phosphate <-> uracil + 2-deoxy-alpha-D-ribose 1-phosphate(2-)  (intracellular)
   Genes: BCO26_2600 or MetaCyc_GHC1_2662_MONOMER

26. thymidine:phosphate deoxy-alpha-D-ribosyltransferase (MNXR5093_i), EC 2.4.2.2, 2.4.2.4
   thymidine + phosphate <-> thymine + 2-deoxy-alpha-D-ribose 1-phosphate(2-)  (intracellular)
   Genes: MetaCyc_GHC1_2662_MONOMER

27. Uridine:phosphate alpha-D-ribosyltransferase (MNXR4548_i), EC 2.4.2.2, 2.4.2.3
   uridine + phosphate <-> uracil + alpha-D-ribose 1-phosphate(2-)  (intracellular)
   Genes: MetaCyc_GHC1_2662_MONOMER

28. Cytidine:orthophosphate alpha-D-ribosyltransferase (MNXR4547_i), EC 2.4.2.2
   cytidine + phosphate <-> alpha-D-ribose 1-phosphate(2-) + cytosine  (intracellular)
   Genes: BCO26_2596

29. Cytidine ribohydrolase (MNXR57736_i), EC 3.2.2.1, 3.2.2.3, 3.2.2.8
   H2O + cytidine <-> beta-D-ribose + cytosine  (intracellular)
   Genes: BCO26_2596

30. Cytosine aminohydrolase (MNXR1306_i), EC 3.5.4.1
   H(+) + H2O + cytosine <-> NH4(+) + uracil  (intracellular)

31. dCTP aminohydrolase (MNXR1475_i), EC 3.5.4.13, 3.5.4.14
   H(+) + H2O + dCTP(3-) <-> NH4(+) + dUTP(3-)  (intracellular)
   Genes: MetaCyc_GHC1_1967_MONOMER

32. dUTP:uridine 5'-phosphotransferase (MNXR59355_i), EC 2.7.1.48
   2 H(+) + dUDP + UMP(2-) <-> uridine + dUTP(3-)  (intracellular)
   Genes: BCO26_1797

33. 2'-Deoxyuridine 5'-triphosphate:oxydized-thioredoxin 2'-oxidoreductase (MNXR4651_i), EC 1.17.4.2
   thioredoxin disulfide + H2O + dUTP(3-) <-> UTP (3-) + thioredoxin  (intracellular)
   Genes: BCO26_2560

34. 2'-Deoxyuridine 5'-diphosphate:oxidized-thioredoxin 2'-oxidoreductase (MNXR55892_i), EC 1.17.4.1
   thioredoxin + UDP <-> thioredoxin disulfide + H2O + dUDP  (intracellular)
   Genes: BCO26_0219 or BCO26_0221 or BCO26_1679 or MetaCyc_GHC1_235_MONOMER or MetaCyc_GHC1_237_MONOMER

35. ATP:dUDP phosphotransferase (MNXR55763_i), EC 2.7.4.6
   H(+) + ATP + dUDP <-> dUTP(3-) + ADP  (intracellular)
   Genes: BCO26_1556 or MetaCyc_GHC1_1578_MONOMER

36. NADPH:oxidized-thioredoxin oxidoreductase (MNXR5117_i), EC 1.6.4.5, 1.8.1.9
   H(+) + thioredoxin disulfide + NADPH <-> thioredoxin + NADP(+)  (intracellular)
   Genes: BCO26_0234 or BCO26_0729 or BCO26_1320 or BCO26_1575 or BCO26_2172 or MetaCyc_GHC1_748_MONOMER

37. 2'-Deoxyuridine 5'-triphosphate:oxydized-thioredoxin 2'-oxidoreductase (MNXR4649_i), EC 1.17.4.2
   thioredoxin + CTP(3-) <-> thioredoxin disulfide + H2O + dCTP(3-)  (intracellular)
   Genes: BCO26_2560

38. dCTP:uridine 5'-phosphotransferase (MNXR59354_i), EC 2.7.1.48
   2 H(+) + dCDP + UMP(2-) <-> uridine + dCTP(3-)  (intracellular)
   Genes: BCO26_1797

39. ATP:dCDP phosphotransferase (MNXR55764_i), EC 2.7.4.6
   H(+) + ATP + dCDP <-> dCTP(3-) + ADP  (intracellular)
   Genes: BCO26_1556 or MetaCyc_GHC1_1578_MONOMER

40. Deoxycytidine triphosphate:DNA deoxynucleotidyltransferase (DNA-directed) (MNXR14584_i), EC 2.7.7.7
   diphosphate(3-) + DNA <-> dCTP(3-) + DNA  (intracellular)
   Genes: BCO26_0002 or BCO26_0016 or BCO26_0080 or BCO26_1171 or BCO26_1754 or BCO26_1960 or BCO26_1972

41. deoxythymidine triphosphate:DNA deoxynucleotidyltransferase (DNA-directed) (MNXR14585_i), EC 2.7.7.7
   diphosphate(3-) + DNA <-> dTTP(3-) + DNA  (intracellular)
   Genes: BCO26_0002 or BCO26_0016 or BCO26_0080 or BCO26_1171 or BCO26_1754 or BCO26_1960 or BCO26_1972

42. dTTP:uridine 5'-phosphotransferase (MNXR59320_i), EC 2.7.1.48
   2 H(+) + dTDP + UMP(2-) <-> uridine + dTTP(3-)  (intracellular)
   Genes: BCO26_1797

43. ATP:dTDP phosphotransferase (MNXR55761_i), EC 2.7.4.6
   H(+) + dTDP + ATP <-> dTTP(3-) + ADP  (intracellular)
   Genes: BCO26_1556 or MetaCyc_GHC1_1578_MONOMER

44. dATP:uridine 5'-phosphotransferase (MNXR59266_i), EC 2.7.1.48
   H(+) + dADP + UMP(2-) <-> dATP + uridine  (intracellular)
   Genes: BCO26_1797

45. dGTP:uridine 5'-phosphotransferase (MNXR59295_i), EC 2.7.1.48
   2 H(+) + dGDP + UMP(2-) <-> uridine + dGTP(3-)  (intracellular)
   Genes: BCO26_1797

46. 2'-Deoxycytidine diphosphate:oxidized-thioredoxin 2'-oxidoreductase (MNXR55890_i), EC 1.17.4.1
   thioredoxin + CDP <-> thioredoxin disulfide + H2O + dCDP  (intracellular)
   Genes: BCO26_0219 or BCO26_0221 or BCO26_1679 or MetaCyc_GHC1_235_MONOMER or MetaCyc_GHC1_237_MONOMER or MetaCyc_GHC1_1701_MONOMER

47. ATP:dCMP phosphotransferase (MNXR55188_i), EC 2.7.4.14, 2.7.4.25, 2.7.4.-
   dCDP + ADP <-> dCMP(2-) + ATP  (intracellular)
   Genes: BCO26_1570 or MetaCyc_GHC1_1592_MONOMER

48. ATP:deoxycitidine 5'-phosphotransferase (MNXR1459_i), EC 2.7.1.145, 2.7.1.21, 2.7.1.74, 2.7.1.76
   H(+) + dCMP(2-) + ADP <-> ATP + 2'-deoxycytidine  (intracellular)
   Genes: BCO26_0075

49. dCDP nucleotidohydrolase (MNXR55753_i), EC 3.6.1.12, 3.6.1.15, 3.6.1.19, 3.6.1.6, 3.6.1.9
   H2O + dCDP <-> H(+) + dCMP(2-) + phosphate  (intracellular)
   Genes: BCO26_1570

50. UTP:RNA uridylyltransferase (MNXR59158_i), EC 2.7.7.48, 2.7.7.52, 2.7.7.6
   diphosphate(3-) + A 3'-phosphopolynucleotide <-> UTP (3-) + A 3'-phosphopolynucleotide  (intracellular)
   Genes: BCO26_0110 or BCO26_0111 or BCO26_0144 or BCO26_1077 or BCO26_2828

51. polyribonucleotide:phosphate uridylyltransferase (MNXR59153_i), EC 2.7.7.8
   UDP + A 3'-phosphopolynucleotide <-> A 3'-phosphopolynucleotide + phosphate  (intracellular)
   Genes: BCO26_1184

52. CTP:RNA cytidylyltransferase (DNA-directed) (MNXR59157_i), EC 2.7.7.48, 2.7.7.6
   A 3'-phosphopolynucleotide + CTP(3-) <-> diphosphate(3-) + A 3'-phosphopolynucleotide  (intracellular)
   Genes: BCO26_0110 or BCO26_0111 or BCO26_0144 or BCO26_1077 or BCO26_2828

53. polyribonucleotide:phosphate cytidylyltransferase (MNXR59155_i), EC 2.7.7.8
   CDP + A 3'-phosphopolynucleotide <-> A 3'-phosphopolynucleotide + phosphate  (intracellular)
   Genes: BCO26_1184

54. Uridine triphosphate pyrophosphohydrolase (MNXR3903_i), EC 3.1.3.31, 3.1.4.1, 3.6.1.19, 3.6.1.23, 3.6.1.8, 3.6.1.9
   H(+) + diphosphate(3-) + UMP(2-) <-> UTP (3-) + H2O  (intracellular)
   Genes: BCO26_1898

55. ATP:UDP phosphotransferase (MNXR55759_i), EC 2.7.4.6
   H(+) + UDP + ATP <-> UTP (3-) + ADP  (intracellular)
   Genes: BCO26_1556 or MetaCyc_GHC1_1578_MONOMER

56. UTP:L-glutamine amido-ligase (ADP-forming) (MNXR32700_i), EC 6.3.4.2
   2 H(+) + CTP(3-) + ADP + L-glutamate + phosphate <-> UTP (3-) + H2O + ATP + L-glutamine zwitterion  (intracellular)
   Genes: BCO26_2827 or MetaCyc_GHC1_2902_MONOMER

57. hydrogen-carbonate:L-glutamine amido-ligase (ADP-forming, carbamate-phosphorylating) (MNXR33037_i), EC 6.3.5.5
   H2O + 2 ATP + L-glutamine zwitterion + bicarbonate <-> 2 H(+) + carbamoyl phosphate(2-) + 2 ADP + L-glutamate + phosphate  (intracellular)
   Genes: BCO26_1045 or BCO26_1046 or BCO26_1474 or BCO26_1475 or MetaCyc_GHC1_1066_MONOMER or MetaCyc_GHC1_1067_MONOMER or MetaCyc_GHC1_1496_MONOMER or MetaCyc_GHC1_1497_MONOMER

58. carbamoyl-phosphate:L-aspartate carbamoyltransferase (MNXR856_i), EC 2.1.3.2
   H(+) + N-carbamoyl-L-aspartate(2-) + phosphate <-> carbamoyl phosphate(2-) + L-aspartate(1-)  (intracellular)
   Genes: BCO26_1043 or MetaCyc_GHC1_1064_MONOMER

59. UTP phosphohydrolase (MNXR55756_i), EC 3.1.3.31, 3.1.3.8, 3.6.1.15, 3.6.1.28, 3.6.1.3, 3.6.1.39, 3.6.1.5, 3.6.1.6, 3.6.1.9, 3.6.3.44, 3.6.4.1, 3.6.4.12, 3.6.4.13, 3.6.4.2, 3.6.4.8, 3.6.4.9
   H(+) + H(+) + UDP + phosphate <-> UTP (3-) + H2O  (intracellular)
   Genes: MetaCyc_GHC1_2101_MONOMER

60. 5,10-Methylenetetrahydrofolate:dUMP C-methyltransferase (MNXR5095_i), EC 2.1.1.45
   (6R)-5,10-methylenetetrahydrofolate + dUMP <-> dTMP + dihydrofolate(2-)  (intracellular)
   Genes: BCO26_1245 or MetaCyc_GHC1_1266_MONOMER

61. ATP:dTMP phosphotransferase (MNXR55303_i), EC 2.7.4.12, 2.7.4.9
   dTDP + ADP <-> dTMP + ATP  (intracellular)
   Genes: BCO26_0013 or MetaCyc_GHC1_16_MONOMER

62. ATP:thymidine 5'-phosphotransferase (MNXR5091_i), EC 2.7.1.21
   H(+) + dTMP + ADP <-> ATP + thymidine  (intracellular)
   Genes: BCO26_2814 or MetaCyc_GHC1_2889_MONOMER

63. UDP phosphohydrolase (MNXR55754_i), EC 3.1.3.31, 3.6.1.15, 3.6.1.22, 3.6.1.42, 3.6.1.5, 3.6.1.6, 3.6.1.9, 3.6.4.9
   UDP + H2O <-> H(+) + UMP(2-) + phosphate  (intracellular)

64. (S)-dihydroorotate:fumarate oxidoreductase (MNXR9364_i), EC 1.3.98.1
   orotate + succinate(2-) <-> (S)-dihydroorotate + fumarate(2-)  (intracellular)
   Genes: BCO26_1048 or MetaCyc_GHC1_1069_MONOMER

65. (S)-dihydroorotate amidohydrolase (MNXR1576_i), EC 3.5.2.3
   H2O + (S)-dihydroorotate <-> H(+) + N-carbamoyl-L-aspartate(2-)  (intracellular)
   Genes: BCO26_1044 or MetaCyc_GHC1_1065_MONOMER

66. (S)-dihydroorotate:quinone oxidoreductase (MNXR59294_i), EC 1.3.5.2
   orotate + a quinol <-> a quinone + (S)-dihydroorotate  (intracellular)
   Genes: BCO26_1048

67. (S)-dihydroorotate:NAD+ oxidoreductase (MNXR5700_i), EC 1.3.1.14, 1.3.3.2, 1.3.99.11
   H(+) + NADH(2-) + orotate <-> (S)-dihydroorotate + NAD(+)  (intracellular)
   Genes: BCO26_1048 or MetaCyc_GHC1_1069_MONOMER

68. 2',3'-Cyclic UMP 3'-nucleotidohydrolase (MNXR34_i), EC 3.1.4.16
   H2O + 2',3'-cyclic UMP <-> H(+) + 3'-UMP  (intracellular)
   Genes: BCO26_0469 or BCO26_2444

69. 2',3'-Cyclic CMP 3'-nucleotidohydrolase (MNXR35_i), EC 3.1.4.16
   H2O + 2',3'-cyclic CMP <-> H(+) + 3'-CMP  (intracellular)
   Genes: BCO26_0469 or BCO26_2444

70. ATP:CDP phosphotransferase (MNXR55760_i), EC 2.7.4.3, 2.7.4.6
   H(+) + CDP + ATP <-> CTP(3-) + ADP  (intracellular)
   Genes: BCO26_1556 or MetaCyc_GHC1_1578_MONOMER

71. CTP phosphohydrolase (MNXR55788_i), EC 3.1.3.2, 3.1.3.8, 3.1.4.16, 3.1.4.37, 3.6.1.15, 3.6.1.28, 3.6.1.3, 3.6.1.5, 3.6.1.6, 3.6.1.9, 3.6.3.44, 3.6.4.1, 3.6.4.12, 3.6.4.13, 3.6.4.2, 3.6.4.8, 3.6.4.9
   H2O + CTP(3-) <-> H(+) + CDP + phosphate  (intracellular)

72. ATP:CMP phosphotransferase (MNXR55182_i), EC 2.7.4.14, 2.7.4.25, 2.7.4.3
   CDP + ADP <-> ATP + CMP  (intracellular)
   Genes: BCO26_1570 or MetaCyc_GHC1_1592_MONOMER

73. CDP phosphohydrolase (MNXR59079_i), EC 3.1.3.2, 3.1.3.31, 3.1.4.16, 3.1.4.37, 3.6.1.15, 3.6.1.5, 3.6.1.6, 3.6.1.9, 3.6.4.9
   H2O + CDP <-> H(+) + CMP + phosphate  (intracellular)

Genes: BCO26_0219, BCO26_0221, BCO26_1679, MetaCyc_GHC1_235_MONOMER, MetaCyc_GHC1_237_MONOMER, BCO26_1164, BCO26_1570, MetaCyc_GHC1_1185_MONOMER, MetaCyc_GHC1_1592_MONOMER, BCO26_1045, BCO26_1046, BCO26_1474, BCO26_1475, MetaCyc_GHC1_1066_MONOMER, MetaCyc_GHC1_1067_MONOMER, MetaCyc_GHC1_1496_MONOMER, MetaCyc_GHC1_1497_MONOMER, BCO26_1043, MetaCyc_GHC1_1064_MONOMER, BCO26_1044, MetaCyc_GHC1_1065_MONOMER, BCO26_1048, MetaCyc_GHC1_1069_MONOMER, BCO26_1050, MetaCyc_GHC1_1071_MONOMER, BCO26_1184, BCO26_0110, BCO26_0111, BCO26_0144, BCO26_1077, BCO26_2828, BCO26_1556, MetaCyc_GHC1_1578_MONOMER, BCO26_2827, MetaCyc_GHC1_2902_MONOMER, BCO26_1042, BCO26_2801, MetaCyc_GHC1_1063_MONOMER, MetaCyc_GHC1_2876_MONOMER, BCO26_1797, MetaCyc_GHC1_1819_MONOMER, BCO26_2594, MetaCyc_GHC1_2660_MONOMER, BCO26_2596, BCO26_0234, BCO26_0729, BCO26_1320, BCO26_1575, BCO26_2172, MetaCyc_GHC1_748_MONOMER, BCO26_2560, MetaCyc_GHC1_1701_MONOMER, BCO26_0002, BCO26_0016, BCO26_0080, BCO26_1171, BCO26_1754, BCO26_1960, BCO26_1972, BCO26_0075, BCO26_1756, BCO26_1944, BCO26_1898, MetaCyc_GHC1_1967_MONOMER, BCO26_0013, BCO26_2814, MetaCyc_GHC1_2889_MONOMER, BCO26_2600, MetaCyc_GHC1_2662_MONOMER, BCO26_1245, MetaCyc_GHC1_1266_MONOMER, MetaCyc_GHC1_16_MONOMER, BCO26_1049, MetaCyc_GHC1_1070_MONOMER, BCO26_0469, BCO26_2444, MetaCyc_GHC1_2101_MONOMER